One subsystem of AGORA2 Bacillus thuringiensis serovar pulsiensis BGSC 4CC1, a genome-scale metabolic model of Bacillus thuringiensis serovar pulsiensis BGSC 4CC1, version 2.01: 19 reactions and 7 genes.

- 8 H2O + starch, structure 1 (1,6-{7[1,4-Glc], 4[1,4-Glc]}) => 8 D-glucose + starch, structure 2 (1,6-{2[1,4-Glc], [1,4-Glc]}) in the extracellular space. Alpha-Amylase, Extracellular (Strch1 -> Strch2), no gene assigned.
- H2O + starch, structure 2 (1,6-{2[1,4-Glc], [1,4-Glc]}) => D-glucose + Maltose in the extracellular space. Oligo-1, 6-Glucosidase (Strch2 ->Strch3), Extracellular, no gene assigned.
- glycogen, structure 2 (glycogenin-1,6-{7[1,4-Glc], 4[1,4-Glc]}) + 8 H2O => 8 D-glucose + glycogen, structure 4 (glycogenin-1,6-{2[1,4-Glc], [1,4-Glc]}) in the extracellular space. Alpha-Amylase, Extracellular (Glygn2 -> Glygn4), no gene assigned.
- glycogen, structure 4 (glycogenin-1,6-{2[1,4-Glc], [1,4-Glc]}) + H2O => D-glucose + glycogen, structure 5 (glycogenin-2[1,4-Glc]) in the extracellular space. Oligo-1, 6-Glucosidase (Glygn4 -> Glygn5), Extracellular, no gene assigned.
- glycogen, structure 5 (glycogenin-2[1,4-Glc]) + H2O => Tyr-194 of apo-glycogenin protein (primer for glycogen synthesis) + Maltose in the extracellular space. Glucoamylase, Extracellular (Glygn5 -> Malt), no gene assigned.
- Dextrin + 5 H2O => 6 D-glucose in the cytosol. Maltodextrin glucosidase (dextrin) (EC 3.2.1.20), encoded by BTHUR0012_RS20535.
- ADP alpha-D-glucoside(2-) => ADP + Glycogen + H+ in the cytosol. glycogen synthase (ADPGlc) (EC 2.4.1.21), encoded by BTHUR0012_RS23885.
- Glycogen + phosphate => D-Glucose 1-phosphate in the cytosol. glycogen phosphorylase, encoded by BTHUR0012_RS23890.
- CTP + D-Glucose 1-phosphate + H+ <=> CDPglucose + Diphosphate in the cytosol. Glucose-1-phosphate cytidylyltransferase (EC 2.7.7.33), encoded by BTHUR0012_RS15715.
- H2O + Isomaltose, Brachiose => 2 D-glucose in the cytosol. Isomaltose 6-alpha-D-glucanohydrolase (EC 3.2.1.10), encoded by BTHUR0012_RS20535.
- H2O + Maltose 6-phosphate => D-Glucose 6-phosphate + D-glucose in the cytosol. maltose-6-phosphate hydrolase (EC 3.2.1.122), no gene assigned.
- H2O + maltoheptaose => D-glucose + Maltohexaose in the cytosol. Maltodextrin glucosidase (maltoheptaose) (EC 3.2.1.1), encoded by BTHUR0012_RS20535.
- H2O + Maltohexaose => D-glucose + maltopentaose in the cytosol. Maltodextrin glucosidase (maltohexaose) (EC 3.2.1.1), encoded by BTHUR0012_RS20535.
- H2O + maltopentaose => D-glucose + Maltotetraose in the cytosol. Maltodextrin glucosidase (maltopentaose) (EC 3.2.1.1), encoded by BTHUR0012_RS20535.
- H2O + Maltotetraose => D-glucose + maltotriose in the cytosol. Maltodextrin glucosidase (maltotetraose) (EC 3.2.1.1), encoded by BTHUR0012_RS20535.
- H2O + maltotriose => D-glucose + Maltose in the cytosol. Maltodextrin Glucosidase (Maltotriose) (EC 3.2.1.20), encoded by BTHUR0012_RS20535.
- H2O + Maltose => 2 D-glucose in the cytosol. Alpha-Glucosidase (EC 3.2.1.20), encoded by BTHUR0012_RS20535 or BTHUR0012_RS01995.
- Acetyl-CoA + Maltose <=> Acetyl-maltose + CoA in the cytosol. maltose O-acetyltransferase (EC 2.3.1.79), encoded by BTHUR0012_RS15815.
- H2O + alpha,alpha-Trehalose 6-phosphate => D-Glucose 6-phosphate + D-glucose in the cytosol. trehalose-6-phosphate hydrolase (EC 3.2.1.93), encoded by BTHUR0012_RS03085.

Genes: BTHUR0012_RS20535, BTHUR0012_RS15715, BTHUR0012_RS23890, BTHUR0012_RS23885, BTHUR0012_RS01995, BTHUR0012_RS15815, BTHUR0012_RS03085

Subsystem: Starch and sucrose metabolism